# Cardiolipin Biosynthesis CL(18:2(9Z,12Z)/14:0/18:1(9Z)/20:4(5Z,8Z,11Z,14Z)) (SMP0216691)

Organism: Homo sapiens
Category: Metabolic

## Summary
Cardiolipin (CL) is an important component of the inner mitochondrial membrane where it constitutes about 20% of the total lipid composition. It is essential for the optimal function of numerous enzymes that are involved in mitochondrial energy metabolism (Wikipedia). Cardiolipin biosynthesis occurs mainly in the mitochondria, but there also exists an alternative synthesis route for CDP-diacylglycerol that takes place in the endoplasmic reticulum. This second route may supplement this pathway. All membrane-localized enzymes are coloured dark green in the image. First, dihydroxyacetone phosphate (or glycerone phosphate) from glycolysis is used by the cytosolic enzyme glycerol-3-phosphate dehydrogenase [NAD(+)] to synthesize sn-glycerol 3-phosphate. Second, the mitochondrial outer membrane enzyme glycerol-3-phosphate acyltransferase esterifies an acyl-group to the sn-1 position of sn-glycerol 3-phosphate to form 1-acyl-sn-glycerol 3-phosphate (lysophosphatidic acid or LPA). Third, the enzyme 1-acyl-sn-glycerol-3-phosphate acyltransferase converts LPA into phosphatidic acid (PA or 1,2-diacyl-sn-glycerol 3-phosphate) by esterifying an acyl-group to the sn-2 position of the glycerol backbone. PA is then transferred to the inner mitochondrial membrane to continue cardiolipin synthesis. Fourth, magnesium-dependent phosphatidate cytidylyltransferase catalyzes the conversion of PA into CDP-diacylglycerol. Fifth, CDP-diacylglycerol--glycerol-3-phosphate 3-phosphatidyltransferase synthesizes phosphatidylglycerophosphate (PGP). Sixth, phosphatidylglycerophosphatase and protein-tyrosine phosphatase dephosphorylates PGP to form phosphatidylglycerol (PG). Last, cardiolipin synthase catalyzes the synthesis of cardiolipin by transferring a phosphatidyl group from a second CDP-diacylglycerol to PG. It requires a divalent metal cation cofactor.

## References
PMID 16678169, PMID 21173190, PMID 22409430, PMID 18238778, PMID 16460752, PMID 24549054, PMID 7772607, PMID 14702039, PMID 17974005